EMBL GEMs Ralstonia pickettii 12J: Inorganic Ion Transport and Metabolism
Organism: Ralstonia pickettii 12J
47 reactions and 39 genes.
The model file names no subsystems; reactions are grouped by the subsystem or pathway that their identifiers have in BiGG, VMH, KEGG or MetaCyc, so a group may be only a fragment of its pathway.

1. Arsenate reductase (ASR), EC 1.20.4.1
   Arsenate + 2 Reduced glutathione → Arsenite + Oxidized glutathione + H2O  (cytosol)
   Genes: WP_012436698.1

2. Calcium / sodium antiporter (1:1) (CAt6pp)
   Calcium [cytosol] + Sodium [periplasm] ⇌ Sodium [cytosol] + Calcium [periplasm]
   Genes: WP_012435725.1

3. Chloride transport out via proton antiport (2:1) (periplasm) (CLt3_2pp)
   H+ [cytosol] + 2 Chloride [periplasm] → 2 Chloride [cytosol] + H+ [periplasm]
   Genes: WP_012429963.1 or WP_012430024.1

4. Cuprous Oxidase (Cu+1) (CU1Opp), EC 1.16.3
   4 Cu+ + 4 H+ + O2 → 4 Cu2+ + 2 H2O  (periplasm)
   Genes: WP_004628038.1 or WP_009241688.1

5. Copper transport in via permease (no H+) (CU2tpp)
   Cu2+ [periplasm] → Cu2+ [cytosol]
   Genes: WP_009241168.1

6. Copper (Cu+2) ABC transporter (periplasm) (CU2abcpp), EC 3.6.3.4
   ATP [cytosol] + Cu2+ [cytosol] + H2O [cytosol] → ADP [cytosol] + H+ [cytosol] + Phosphate [cytosol] + Cu2+ [periplasm]
   Genes: WP_011514822.1 or WP_012436743.1

7. FMNH2-dependent monooxygenase (FDMO), EC 1.14.14.5
   Reduced FMN + Isethionic acid + O2 → FMN + Glycolaldehyde + H+ + H2O + Sulfite  (cytosol)
   Genes: WP_012435416.1

8. FMNH2-dependent monooxygenase (methanesulfonate) (FDMO2), EC 1.14.14.5
   Reduced FMN + Methanesulfonate + O2 → Formaldehyde + FMN + H+ + H2O + Sulfite  (cytosol)
   Genes: WP_012435416.1

9. FMNH2-dependent monooxygenase (ethanesulfonate) (FDMO3)
   Ethanesulfonate + Reduced FMN + O2 → Acetaldehyde + FMN + H+ + H2O + Sulfite  (cytosol)
   Genes: WP_012435416.1

10. FMNH2-dependent monooxygenase (butanesulfonate) (FDMO4), EC 1.14.14.5
   Butanesulfonate + Reduced FMN + O2 → Butanal + FMN + H+ + H2O + Sulfite  (cytosol)
   Genes: WP_012435416.1

11. FMNH2-dependent monooxygenase (sulfoacetate) (FDMO6)
   Reduced FMN + O2 + Sulfoacetate → FMN + Glyoxylate + H+ + H2O + Sulfite  (cytosol)
   Genes: WP_012435416.1

12. Iron (II) transport via ABC system (periplasm) (FE2abcpp)
   ATP [cytosol] + H2O [cytosol] + Fe2+ [periplasm] → ADP [cytosol] + Fe2+ [cytosol] + H+ [cytosol] + Phosphate [cytosol]
   Genes: WP_004631041.1 or WP_012435321.1

13. Iron (+2) transport in via permease (no H+) (FE2tpp)
   Fe2+ [periplasm] → Fe2+ [cytosol]
   Genes: WP_009241168.1

14. Fe-enterobactin transport via ABC system (periplasm) (FEENTERabcpp), EC 3.6.3.34
   ATP [cytosol] + H2O [cytosol] + Fe-enterobactin [periplasm] → ADP [cytosol] + Fe-enterobactin [cytosol] + H+ [cytosol] + Phosphate [cytosol]

15. Fe-enterobactin reduction (Fe(III)-unloading) (FEENTERR1)
   FADH2 + 2 Fe-enterobactin → 2 Enterochelin + FAD + 2 Fe2+ + 2 H+  (cytosol)

16. Enterochelin transport (secretion periplasm) (FEENTERtex)
   Enterochelin [periplasm] + H+ [periplasm] → H+ [cytosol] + Enterochelin [extracellular space]
   Genes: WP_004634249.1 or WP_024541751.1

17. Ferroxidase (FEROpp), EC 1.16.3.1
   4 Fe2+ + 4 H+ + O2 → 4 Fe3+ + 2 H2O  (periplasm)
   Genes: WP_004628038.1 or WP_009241688.1

18. Magnesium (+2) transport in via diffusion (MG2tpp)
   Magnesium [periplasm] → Magnesium [cytosol]
   Genes: WP_012436426.1

19. Magnesium (Mg+2) ABC transporter (ubtake, periplasm) (MG2uabcpp), EC 3.6.3.2
   ATP [cytosol] + H2O [cytosol] + Magnesium [periplasm] → ADP [cytosol] + H+ [cytosol] + Magnesium [cytosol] + Phosphate [cytosol]
   Genes: WP_004626797.1 or WP_012430416.1

20. Molybdate transport via ABC system (periplasm) (MOBDabcpp), EC 3.6.3.29
   ATP [cytosol] + H2O [cytosol] + Molybdate [periplasm] → ADP [cytosol] + H+ [cytosol] + Molybdate [cytosol] + Phosphate [cytosol]
   Genes: WP_004626561.1 and WP_012435413.1 and WP_012435418.1 and WP_012435419.1

21. Sodium transport out via proton antiport (cytoplasm to periplasm) (NAt3pp)
   Sodium [cytosol] + H+ [periplasm] → H+ [cytosol] + Sodium [periplasm]
   Genes: WP_012430303.1 or WP_012430326.1

22. Ammonia reversible transport (periplasm) (NH4tpp)
   Ammonium [periplasm] ⇌ Ammonium [cytosol]
   Genes: WP_004637072.1 (can also be spontaneous)

23. Nitrate transport in via nitrite antiport (periplasm) (NO3t7pp)
   Nitrite [cytosol] + Nitrate [periplasm] → Nitrate [cytosol] + Nitrite [periplasm]
   Genes: WP_012430627.1

24. NO transport (diffusion) (NOtpp)
   Nitric oxide [periplasm] ⇌ Nitric oxide [cytosol]
   Genes: none (spontaneous)

25. O2 transport via diffusion (periplasm) (O2tpp)
   O2 [periplasm] ⇌ O2 [cytosol]
   Genes: none (spontaneous)

26. Phosphate reversible transport via symport (periplasm) (PIt2rpp)
   H+ [periplasm] + Phosphate [periplasm] ⇌ H+ [cytosol] + Phosphate [cytosol]
   Genes: D7S52_RS09100

27. Phosphate transport via ABC system (uptake, periplasm) (PIuabcpp), EC 3.6.3.27
   ATP [cytosol] + H2O [cytosol] + Phosphate [periplasm] → ADP [cytosol] + H+ [cytosol] + 2 Phosphate [cytosol]
   Genes: WP_004634243.1 and WP_004634249.1 and WP_009240891.1 and WP_009240892.1

28. Sulfate transport via ABC system (periplasm) (SULabcpp), EC 3.6.3.25
   ATP [cytosol] + H2O [cytosol] + Sulfate [periplasm] → ADP [cytosol] + H+ [cytosol] + Phosphate [cytosol] + Sulfate [cytosol]
   Genes: WP_004626561.1 and WP_012435413.1 and WP_012435418.1 and WP_012435419.1

29. Thiosulfate transport via ABC system (periplasm) (TSULabcpp), EC 3.6.3.25
   ATP [cytosol] + H2O [cytosol] + Thiosulfate [periplasm] → ADP [cytosol] + H+ [cytosol] + Phosphate [cytosol] + Thiosulfate [cytosol]
   Genes: WP_004626561.1 and WP_012435413.1 and WP_012435418.1 and WP_012435419.1

30. Cadmium (Cd+2) ABC transporter (periplasm) (CD2abcpp), EC 3.6.3.46
   ATP [cytosol] + Cadmium [cytosol] + H2O [cytosol] → ADP [cytosol] + H+ [cytosol] + Phosphate [cytosol] + Cadmium [periplasm]
   Genes: WP_011514822.1

31. Cadmium (+2) transport in via permease (no H+) (CD2tpp)
   Cadmium [periplasm] → Cadmium [cytosol]
   Genes: WP_009241168.1

32. Cadmium (Cd+2) transport out via proton antiport (periplasm) (CD2t3pp)
   Cadmium [cytosol] + H+ [periplasm] → H+ [cytosol] + Cadmium [periplasm]
   Genes: WP_004632818.1 or WP_012434995.1 or WP_012435738.1

33. Cobalt (Co+2) ABC transporter (periplasm) (COBALT2abcpp)
   ATP [cytosol] + Co2+ [cytosol] + H2O [cytosol] → ADP [cytosol] + H+ [cytosol] + Phosphate [cytosol] + Co2+ [periplasm]
   Genes: WP_011514822.1

34. Cobalt transport in via permease (no H+) (COBALT2tpp)
   Co2+ [periplasm] → Co2+ [cytosol]
   Genes: WP_009241168.1 or WP_012436426.1

35. Cobalt (Co+2) transport out via proton antiport (periplasm) (COBALT2t3pp)
   Co2+ [cytosol] + H+ [periplasm] → H+ [cytosol] + Co2+ [periplasm]
   Genes: WP_004632818.1 or WP_012434995.1 or WP_012435738.1

36. Potassium ABC transporter (periplasm) (Kabcpp), EC 3.6.3.12
   ATP [cytosol] + H2O [cytosol] + Potassium [periplasm] → ADP [cytosol] + H+ [cytosol] + Potassium [cytosol] + Phosphate [cytosol]
   Genes: WP_012436772.1 and WP_012436773.1 and WP_012436774.1

37. Potassium transport out via proton antiport (periplasm) (Kt3pp)
   Potassium [cytosol] + H+ [periplasm] → H+ [cytosol] + Potassium [periplasm]
   Genes: WP_004633374.1 or WP_012430137.1 or WP_012430326.1 or WP_012436637.1

38. Potassium transport in via proton symport (periplasm) (Kt2pp)
   H+ [periplasm] + Potassium [periplasm] → H+ [cytosol] + Potassium [cytosol]
   Genes: WP_012435891.1

39. Manganese (Mn+2) transport out via proton antiport (periplasm) (MN2t3pp)
   Mn2+ [cytosol] + H+ [periplasm] → H+ [cytosol] + Mn2+ [periplasm]
   Genes: WP_004632818.1 or WP_012434995.1 or WP_012435738.1

40. Manganese transport in via permease (no H+) (MN2tpp)
   Mn2+ [periplasm] → Mn2+ [cytosol]
   Genes: WP_009241168.1

41. Nickle (Ni+2) ABC transporter (periplasm) (NI2abcpp), EC 3.6.3.24
   ATP [cytosol] + H2O [cytosol] + Nickel [cytosol] → ADP [cytosol] + H+ [cytosol] + Phosphate [cytosol] + Nickel [periplasm]
   Genes: WP_011514822.1

42. Nickel (+2) transport in via permease (no H+) (NI2tpp)
   Nickel [periplasm] → Nickel [cytosol]
   Genes: WP_012436426.1

43. Nickle (Ni+2) transport out via proton antiport (periplasm) (NI2t3pp)
   Nickel [cytosol] + H+ [periplasm] → H+ [cytosol] + Nickel [periplasm]
   Genes: WP_004632818.1 or WP_012434995.1 or WP_012435738.1

44. Nickel transport via ABC system (uptake, periplasm) (NI2uabcpp), EC 3.6.3.24
   ATP [cytosol] + H2O [cytosol] + Nickel [periplasm] → ADP [cytosol] + H+ [cytosol] + Nickel [cytosol] + Phosphate [cytosol]
   Genes: WP_012430416.1

45. Zinc (Zn+2) ABC transporter, efflux (periplasm) (ZN2abcpp), EC 3.6.3.5
   ATP [cytosol] + H2O [cytosol] + Zinc [cytosol] → ADP [cytosol] + H+ [cytosol] + Phosphate [cytosol] + Zinc [periplasm]
   Genes: WP_011514822.1

46. Zinc transport in via permease (no H+) (ZN2tpp)
   Zinc [periplasm] → Zinc [cytosol]
   Genes: WP_009241168.1

47. Zinc (Zn+2) transport out via proton antiport (periplasm) (ZN2t3pp)
   Zinc [cytosol] + H+ [periplasm] → H+ [cytosol] + Zinc [periplasm]
   Genes: WP_004632818.1 or WP_012434995.1 or WP_012435738.1

Genes: WP_012436698.1, WP_012435725.1, WP_011514822.1, WP_004632818.1, WP_012434995.1, WP_012435738.1, WP_009241168.1, WP_012429963.1, WP_012430024.1, WP_012436426.1, WP_004628038.1, WP_009241688.1, WP_012436743.1, WP_012435416.1, WP_004631041.1, WP_012435321.1, WP_004634249.1, WP_024541751.1, WP_012436772.1, WP_012436773.1, WP_012436774.1, WP_012435891.1, WP_004633374.1, WP_012430137.1, WP_012430326.1, WP_012436637.1, WP_004626797.1, WP_012430416.1, WP_004626561.1, WP_012435413.1, WP_012435418.1, WP_012435419.1, WP_012430303.1, WP_004637072.1, WP_012430627.1, D7S52_RS09100, WP_004634243.1, WP_009240891.1, WP_009240892.1